Mycolic acid biosynthesis - Pseudomonas chlororaphis subsp. aurantiaca
KEGG pathway pcp00074
Organism: Pseudomonas chlororaphis subsp. aurantiaca (Prokaryotes > Bacteria > other Gammaproteobacteria > Pseudomonas)
Genes are placed on KEGG's reference pathway by orthology. The organism may not use every step.
Class: Metabolism > Lipid metabolism

Mycolic acids are alpha-alkyl, beta-hydroxy long-chain fatty acids, which are essential components of the cell walls of mycobacteria and related bacteria such as Nocardia and Rhodococcus. The structures of mycolic acids are composed of a meromycolic chain and an alpha-branch. Functional groups and carbon chain lengths vary depending on the genus, species and strain levels of bacteria. Corynebacteria also synthesize mycolic acids, called corynomycolic acids, which are shorter and less modified than mycobacterial mycolic acids. In mycobacteria, the biosynthetic pathway starts with de novo synthesis and elongation of fatty acids by FAS I and FAS II, respectively. FAS II products undergo further elongation, desaturation and modification to produce meromycolic acids, while carboxylation of very-long-chain acyl-CoA further elongated by FAS I yields carboxyacyl-CoA (alpha-branch). Mycolic beta-ketoester formed by condensation of the activated meromycolic chain and the carboxylated acyl chain, upon reduction, leads to the mature mycolate, TMM (trehalose monomycolate). Mycolyltransferase (Ag85) then catalyzes the transfer of a mycolate from TMM to the cell wall arabinogalactan and to other TMMs to form mAGP and TDM (trehalose dimycolate), respectively.

Reactions:
- Malonyl-CoA + Acyl-carrier protein => Malonyl-[acyl-carrier protein]. Malonyl-CoA + Acyl-carrier protein <=> CoA + Malonyl-[acyl-carrier protein] (R01626, EC 2.3.1.39). Catalysed by [acyl-carrier-protein] S-malonyltransferase: JM49_21300.
- Apo-[acyl-carrier protein] => Acyl-carrier protein. CoA + Apo-[acyl-carrier protein] <=> Adenosine 3',5'-bisphosphate + Acyl-carrier protein (R01625, EC 2.7.8.7). Catalysed by enterobactin synthetase component D / holo-[acyl-carrier protein] synthase: JM49_08505, JM49_16060.

Other genes on the map:
- /: holo-[acyl-carrier protein] synthase [EC:6.3.2.14 2.7.8.7]
- JM49_05830: hypothetical protein [K02078]
- JM49_10385: acyl carrier protein [K02078]
- JM49_21290: acyl carrier protein [K02078]
- JM49_22560: phosphopantetheine-containing protein [K02078]
- JM49_27940: acyl carrier protein [K02078]
- JM49_27945: acyl carrier protein [K02078]
